Cardiolipin Biosynthesis CL(20:4(5Z,8Z,11Z,14Z)/18:1(9Z)/20:4(5Z,8Z,11Z,14Z)/22:5(4Z,7Z,10Z,13Z,16Z)) (SMP0079858, PW080874)

Organism: Bos taurus
Category: Metabolic

Summary:
Cardiolipin (CL) is an important component of the inner mitochondrial membrane where it constitutes about 20% of the total lipid composition. It is essential for the optimal function of numerous enzymes that are involved in mitochondrial energy metabolism. (Wikipedia) Cardiolipin biosynthesis occurs mainly in the mitochondria, but there also exists an alternative synthesis route for CDP-diacylglycerol that takes place in the endoplasmic reticulum. This second route may supplement this pathway. All membrane-localized enzymes are coloured dark green in the image. First, dihydroxyacetone phosphate (or glycerone phosphate) from glycolysis is used by the cytosolic enzyme glycerol-3-phosphate dehydrogenase [NAD(+)] to synthesize sn-glycerol 3-phosphate. Second, the mitochondrial outer membrane enzyme glycerol-3-phosphate acyltransferase esterifies an acyl-group to the sn-1 position of sn-glycerol 3-phosphate to form 1-acyl-sn-glycerol 3-phosphate (lysophosphatidic acid or LPA). Third, the enzyme 1-acyl-sn-glycerol-3-phosphate acyltransferase converts LPA into phosphatidic acid (PA or 1,2-diacyl-sn-glycerol 3-phosphate) by esterifying an acyl-group to the sn-2 position of the glycerol backbone. PA is then transferred to the inner mitochondrial membrane to continue cardiolipin synthesis. Fourth, magnesium-dependent phosphatidate cytidylyltransferase catalyzes the conversion of PA into CDP-diacylglycerol. Fifth, CDP-diacylglycerol--glycerol-3-phosphate 3-phosphatidyltransferase synthesizes phosphatidylglycerophosphate (PGP). Sixth, phosphatidylglycerophosphatase and protein-tyrosine phosphatase dephosphorylates PGP to form phosphatidylglycerol (PG). Last, cardiolipin synthase catalyzes the synthesis of cardiolipin by transferring a phosphatidyl group from a second CDP-diacylglycerol to PG. It requires a divalent metal cation cofactor.

Proteins:
Glycerol-3-phosphate dehydrogenase [NAD(+)], cytoplasmic (GPD1, Q5EA88); Phosphatidate cytidylyltransferase 2 (CDS2, A0JNC1); Dihydroxyacetone phosphate acyltransferase (GNPAT, A4IF87); CDP-diacylglycerol--glycerol-3-phosphate 3-phosphatidyltransferase, mitochondrial (PGS1, Q2KJ28); CRLS1 protein (CRLS1, A5PJS7); Protein tyrosine phosphatase, mitochondrial 1 (PTPMT1, Q2NKZ7); 1-acyl-sn-glycerol-3-phosphate acyltransferase delta (AGPAT4, Q5E9R2)

Metabolites:
Arachidonyl-CoA; CDP-DG(20:4(5Z,8Z,11Z,14Z)/18:1(9Z)); CDP-DG(20:4(5Z,8Z,11Z,14Z)/22:5(4Z,7Z,10Z,13Z,16Z)); CL(20:4(5Z,8Z,11Z,14Z)/18:1(9Z)/20:4(5Z,8Z,11Z,14Z)/22:5(4Z,7Z,10Z,13Z,16Z)); Coenzyme A; Cytidine monophosphate; Cytidine triphosphate; Dihydroxyacetone phosphate; Glycerol 3-phosphate; Hydrogen Ion; LPA(20:4(5Z,8Z,11Z,14Z)/0:0); NAD; NADH; Oleoyl-CoA; PA(20:4(5Z,8Z,11Z,14Z)/18:1(9Z)); PG(20:4(5Z,8Z,11Z,14Z)/18:1(9Z)); PGP(20:4(5Z,8Z,11Z,14Z)/18:1(9Z)); Phosphate; Pyrophosphate; Water

Reactions and transport:
1. NADH + Dihydroxyacetone phosphate + Hydrogen Ion => NAD + Glycerol 3-phosphate; catalysed by Glycerol-3-phosphate dehydrogenase [NAD(+)], cytoplasmic (GPD1)
2. Arachidonyl-CoA + Glycerol 3-phosphate => Coenzyme A + LPA(20:4(5Z,8Z,11Z,14Z)/0:0); catalysed by Dihydroxyacetone phosphate acyltransferase (GNPAT)
3. LPA(20:4(5Z,8Z,11Z,14Z)/0:0) + Oleoyl-CoA => Coenzyme A + PA(20:4(5Z,8Z,11Z,14Z)/18:1(9Z)); catalysed by 1-acyl-sn-glycerol-3-phosphate acyltransferase delta (AGPAT4)
4. Transport: PA(20:4(5Z,8Z,11Z,14Z)/18:1(9Z)) [Mitochondrial Outer Membrane] => PA(20:4(5Z,8Z,11Z,14Z)/18:1(9Z)) [Mitochondrial Inner Membrane]
5. PA(20:4(5Z,8Z,11Z,14Z)/18:1(9Z)) + Cytidine triphosphate => CDP-DG(20:4(5Z,8Z,11Z,14Z)/18:1(9Z)) + Pyrophosphate; catalysed by Phosphatidate cytidylyltransferase 2 (CDS2); EC 2.7.7.41
6. CDP-DG(20:4(5Z,8Z,11Z,14Z)/18:1(9Z)) + Glycerol 3-phosphate => Cytidine monophosphate + PGP(20:4(5Z,8Z,11Z,14Z)/18:1(9Z)); catalysed by CDP-diacylglycerol--glycerol-3-phosphate 3-phosphatidyltransferase, mitochondrial (PGS1); EC 2.7.8.5
7. Water + PGP(20:4(5Z,8Z,11Z,14Z)/18:1(9Z)) => Phosphate + PG(20:4(5Z,8Z,11Z,14Z)/18:1(9Z)); catalysed by Protein tyrosine phosphatase, mitochondrial 1 (PTPMT1)
8. PG(20:4(5Z,8Z,11Z,14Z)/18:1(9Z)) + CDP-DG(20:4(5Z,8Z,11Z,14Z)/22:5(4Z,7Z,10Z,13Z,16Z)) => Cytidine monophosphate + CL(20:4(5Z,8Z,11Z,14Z)/18:1(9Z)/20:4(5Z,8Z,11Z,14Z)/22:5(4Z,7Z,10Z,13Z,16Z)); catalysed by CRLS1 protein (CRLS1)

Linked pathways:
Glycolysis via Dihydroxyacetone phosphate